A KEGG organism pathway
Organism: Helicobacter pylori 26695 (Prokaryotes > Bacteria > Campylobacterota > Helicobacter) (part 1 of 2)
The steps and any description are KEGG's general ones. This genome's genes are matched to them by orthology.

## Reaction sequence 1
(1) L-Glutamate <=> L-Glutamyl-tRNA(Glu). tRNA(Glu) + L-Glutamate + ATP <=> L-Glutamyl-tRNA(Glu) + Diphosphate + AMP (R05578, EC 6.1.1.17). Catalysed by glutamyl-tRNA synthetase: gltX (C694_02440), C694_03325.
(2) L-Glutamyl-tRNA(Glu) <=> (S)-4-Amino-5-oxopentanoate. L-Glutamyl-tRNA(Glu) + NADPH + H+ <=> (S)-4-Amino-5-oxopentanoate + tRNA(Glu) + NADP+ (R04109, EC 1.2.1.70). Catalysed by glutamyl-tRNA reductase: hemA (C694_01210).
(3) (S)-4-Amino-5-oxopentanoate <=> 5-Aminolevulinate. 5-Aminolevulinate <=> (S)-4-Amino-5-oxopentanoate (R02272, EC 5.4.3.8). Catalysed by glutamate-1-semialdehyde 2,1-aminomutase: C694_01545.
(4) 5-Aminolevulinate <=> Porphobilinogen. 2 5-Aminolevulinate <=> Porphobilinogen + 2 H2O (R00036, EC 4.2.1.24). Catalysed by porphobilinogen synthase: C694_00810.
(5) Porphobilinogen <=> Hydroxymethylbilane. 4 Porphobilinogen + H2O <=> Hydroxymethylbilane + 4 Ammonia (R00084, EC 2.5.1.61). Catalysed by hydroxymethylbilane synthase: hemC (C694_01195).
(6) Hydroxymethylbilane <=> Uroporphyrinogen III. Hydroxymethylbilane <=> Uroporphyrinogen III + H2O (R03165, EC 4.2.1.75). Catalysed by uroporphyrinogen-III synthase: hemD (C694_06320).
(7) Uroporphyrinogen III <=> Coproporphyrinogen III. Uroporphyrinogen III <=> Coproporphyrinogen III + 4 CO2 (R03197, EC 4.1.1.37). Catalysed by uroporphyrinogen decarboxylase: hemE (C694_03125).
(8) Coproporphyrinogen III <=> Protoporphyrinogen IX. Coproporphyrinogen III + 2 S-Adenosyl-L-methionine <=> Protoporphyrinogen IX + 2 CO2 + 2 L-Methionine + 2 5'-Deoxyadenosine (R06895, EC 1.3.98.3). Catalysed by oxygen-independent coproporphyrinogen III oxidase: C694_03440.
(9) Protoporphyrinogen IX => Protoporphyrin. Protoporphyrinogen IX + 3 Acceptor <=> Protoporphyrin + 3 Reduced acceptor (R12605, EC 1.3.99.-). Catalysed by protoporphyrinogen IX oxidase: C694_07685.
(10) Protoporphyrin <=> Heme. Protoporphyrin + Fe2+ <=> Heme + 2 H+ (R00310, EC 4.98.1.1). Catalysed by protoporphyrin/coproporphyrin ferrochelatase: hemH (C694_01910).

## Reaction sequence 2
(1) Phosphoenolpyruvate + D-Erythrose 4-phosphate <=> 2-Dehydro-3-deoxy-D-arabino-heptonate 7-phosphate. Phosphoenolpyruvate + D-Erythrose 4-phosphate + H2O <=> 2-Dehydro-3-deoxy-D-arabino-heptonate 7-phosphate + Orthophosphate (R01826, EC 2.5.1.54). Catalysed by 3-deoxy-7-phosphoheptulonate synthase: C694_00660.
(2) 2-Dehydro-3-deoxy-D-arabino-heptonate 7-phosphate <=> 3-Dehydroquinate. 2-Dehydro-3-deoxy-D-arabino-heptonate 7-phosphate <=> 3-Dehydroquinate + Orthophosphate (R03083, EC 4.2.3.4). Catalysed by 3-dehydroquinate synthase: aroB (C694_01430).
(3) 3-Dehydroquinate <=> 3-Dehydroshikimate. 3-Dehydroquinate <=> 3-Dehydroshikimate + H2O (R03084, EC 4.2.1.10). Catalysed by 3-dehydroquinate dehydratase II: C694_05370.
(4) 3-Dehydroshikimate <=> Shikimate. Shikimate + NADP+ <=> 3-Dehydroshikimate + NADPH + H+ (R02413, EC 1.1.1.25). Catalysed by shikimate dehydrogenase: aroE (C694_06455).
(5) Shikimate <=> Shikimate 3-phosphate. ATP + Shikimate <=> ADP + Shikimate 3-phosphate (R02412, EC 2.7.1.71). Catalysed by shikimate kinase: aroK (C694_00785).
(6) Shikimate 3-phosphate <=> 5-O-(1-Carboxyvinyl)-3-phosphoshikimate. Phosphoenolpyruvate + Shikimate 3-phosphate <=> Orthophosphate + 5-O-(1-Carboxyvinyl)-3-phosphoshikimate (R03460, EC 2.5.1.19). Catalysed by 3-phosphoshikimate 1-carboxyvinyltransferase: C694_02035.
(7) 5-O-(1-Carboxyvinyl)-3-phosphoshikimate <=> Chorismate. 5-O-(1-Carboxyvinyl)-3-phosphoshikimate <=> Chorismate + Orthophosphate (R01714, EC 4.2.3.5). Catalysed by chorismate synthase: C694_03430.

## Reaction sequence 3
(1) Chorismate <=> Anthranilate. Chorismate + Ammonia <=> Anthranilate + Pyruvate + H2O (R00985, EC 4.1.3.27). Catalysed by anthranilate synthase component I: C694_06625; anthranilate synthase component II: C694_06620. Alternatively: Chorismate + L-Glutamine <=> Anthranilate + Pyruvate + L-Glutamate (R00986, EC 4.1.3.27). Catalysed by anthranilate synthase component I: C694_06625; anthranilate synthase component II: C694_06620.
(2) Anthranilate <=> N-(5-Phospho-D-ribosyl)anthranilate. N-(5-Phospho-D-ribosyl)anthranilate + Diphosphate <=> Anthranilate + 5-Phospho-alpha-D-ribose 1-diphosphate (R01073, EC 2.4.2.18). Catalysed by anthranilate phosphoribosyltransferase: trpD (C694_06615).
(3) N-(5-Phospho-D-ribosyl)anthranilate <=> 1-(2-Carboxyphenylamino)-1-deoxy-D-ribulose 5-phosphate (R03509, EC 5.3.1.24). Catalysed by indole-3-glycerol phosphate synthase / phosphoribosylanthranilate isomerase: C694_06610.
(4) 1-(2-Carboxyphenylamino)-1-deoxy-D-ribulose 5-phosphate <=> Indoleglycerol phosphate. 1-(2-Carboxyphenylamino)-1-deoxy-D-ribulose 5-phosphate <=> Indoleglycerol phosphate + CO2 + H2O (R03508, EC 4.1.1.48). Catalysed by indole-3-glycerol phosphate synthase: C694_01395; indole-3-glycerol phosphate synthase / phosphoribosylanthranilate isomerase: C694_06610.
(5) Indoleglycerol phosphate <=> L-Tryptophan. L-Serine + Indoleglycerol phosphate <=> L-Tryptophan + D-Glyceraldehyde 3-phosphate + H2O (R02722, EC 4.2.1.20). Catalysed by tryptophan synthase alpha chain: trpA (C694_06600); tryptophan synthase beta chain: C694_06605.

## Reaction sequence 4
(1) L-Aspartate <=> 4-Phospho-L-aspartate. ATP + L-Aspartate <=> ADP + 4-Phospho-L-aspartate (R00480, EC 2.7.2.4). Catalysed by aspartate kinase: C694_06345.
(2) 4-Phospho-L-aspartate <=> L-Aspartate 4-semialdehyde. L-Aspartate 4-semialdehyde + Orthophosphate + NADP+ <=> 4-Phospho-L-aspartate + NADPH + H+ (R02291, EC 1.2.1.11). Catalysed by aspartate-semialdehyde dehydrogenase: C694_06155.
(3) L-Aspartate 4-semialdehyde <=> L-Homoserine. L-Homoserine + NAD+ <=> L-Aspartate 4-semialdehyde + NADH + H+ (R01773, EC 1.1.1.3). Catalysed by homoserine dehydrogenase: C694_04210. Alternatively: L-Homoserine + NADP+ <=> L-Aspartate 4-semialdehyde + NADPH + H+ (R01775, EC 1.1.1.3). Catalysed by homoserine dehydrogenase: C694_04210.
(4) L-Homoserine <=> O-Phospho-L-homoserine. ATP + L-Homoserine <=> ADP + O-Phospho-L-homoserine (R01771, EC 2.7.1.39). Catalysed by homoserine kinase: C694_05430.
(5) O-Phospho-L-homoserine <=> L-Threonine. O-Phospho-L-homoserine + H2O <=> L-Threonine + Orthophosphate (R01466, EC 4.2.3.1). Catalysed by threonine synthase: C694_00480.

## Reaction sequence 5
(1) L-Serine <=> O-Acetyl-L-serine. L-Serine + Acetyl-CoA <=> O-Acetyl-L-serine + CoA (R00586, EC 2.3.1.30). Catalysed by serine O-acetyltransferase: C694_06265.
(2) O-Acetyl-L-serine + Hydrogen sulfide <=> L-Cysteine. O-Acetyl-L-serine + Hydrogen sulfide <=> L-Cysteine + Acetate (R00897, EC 2.5.1.47). Catalysed by cysteine synthase: C694_00530.

## Reaction sequence 6 (genes listed for only part of it)
(1) GTP <=> 2,5-Diamino-6-(5-phospho-D-ribosylamino)pyrimidin-4(3H)-one. GTP + 4 H2O <=> Formate + 2,5-Diamino-6-(5-phospho-D-ribosylamino)pyrimidin-4(3H)-one + 2 Orthophosphate (R00425, EC 3.5.4.25). Catalysed by GTP cyclohydrolase II: ribA (C694_04110); 3,4-dihydroxy 2-butanone 4-phosphate synthase / GTP cyclohydrolase II: C694_04120.
(2) 2,5-Diamino-6-(5-phospho-D-ribosylamino)pyrimidin-4(3H)-one <=> 5-Amino-6-(5'-phosphoribosylamino)uracil. 2,5-Diamino-6-(5-phospho-D-ribosylamino)pyrimidin-4(3H)-one + H2O <=> 5-Amino-6-(5'-phosphoribosylamino)uracil + Ammonia (R03459, EC 3.5.4.26). Catalysed by diaminohydroxyphosphoribosylaminopyrimidine deaminase / 5-amino-6-(5-phosphoribosylamino)uracil reductase: C694_07795.
(3) 5-Amino-6-(5'-phosphoribosylamino)uracil <=> 5-Amino-6-(5'-phospho-D-ribitylamino)uracil. 5-Amino-6-(5'-phospho-D-ribitylamino)uracil + NADP+ <=> 5-Amino-6-(5'-phosphoribosylamino)uracil + NADPH + H+ (R03458, EC 1.1.1.193). Catalysed by diaminohydroxyphosphoribosylaminopyrimidine deaminase / 5-amino-6-(5-phosphoribosylamino)uracil reductase: C694_07795.
(4) 5-Amino-6-(5'-phospho-D-ribitylamino)uracil <=> 5-Amino-6-(1-D-ribitylamino)uracil. Reaction R07280. No gene is listed for this step.
(5) New starting compound: D-Ribulose 5-phosphate <=> L-3,4-Dihydroxybutan-2-one 4-phosphate. D-Ribulose 5-phosphate <=> L-3,4-Dihydroxybutan-2-one 4-phosphate + Formate (R07281, EC 4.1.99.12). Catalysed by 3,4-dihydroxy 2-butanone 4-phosphate synthase / GTP cyclohydrolase II: C694_04120.
(6) 5-Amino-6-(1-D-ribitylamino)uracil + L-3,4-Dihydroxybutan-2-one 4-phosphate <=> 6,7-Dimethyl-8-(D-ribityl)lumazine. 5-Amino-6-(1-D-ribitylamino)uracil + L-3,4-Dihydroxybutan-2-one 4-phosphate <=> 6,7-Dimethyl-8-(D-ribityl)lumazine + 2 H2O + Orthophosphate (R04457, EC 2.5.1.78). Catalysed by 6,7-dimethyl-8-ribityllumazine synthase: ribH (C694_00010).
(7) 6,7-Dimethyl-8-(D-ribityl)lumazine <=> Riboflavin. 2 6,7-Dimethyl-8-(D-ribityl)lumazine <=> Riboflavin + 5-Amino-6-(1-D-ribitylamino)uracil (R00066, EC 2.5.1.9). Catalysed by riboflavin synthase: C694_08155.
(8) Riboflavin <=> FMN. ATP + Riboflavin <=> ADP + FMN (R00549, EC 2.7.1.26). Catalysed by riboflavin kinase / FMN adenylyltransferase: C694_05615.
(9) FMN <=> FAD. ATP + FMN <=> Diphosphate + FAD (R00161, EC 2.7.7.2). Catalysed by riboflavin kinase / FMN adenylyltransferase: C694_05615.

## Reaction sequence 7 (genes listed for only part of it)
(1) D-Glyceraldehyde 3-phosphate + Pyruvate <=> 1-Deoxy-D-xylulose 5-phosphate. Pyruvate + D-Glyceraldehyde 3-phosphate <=> 1-Deoxy-D-xylulose 5-phosphate + CO2 (R05636, EC 2.2.1.7). Catalysed by 1-deoxy-D-xylulose-5-phosphate synthase: C694_01795.
(2) 1-Deoxy-D-xylulose 5-phosphate <=> 2-C-Methyl-D-erythritol 4-phosphate. 2-C-Methyl-D-erythritol 4-phosphate + NADP+ <=> 1-Deoxy-D-xylulose 5-phosphate + NADPH + H+ (R05688, EC 1.1.1.267). Catalysed by 1-deoxy-D-xylulose-5-phosphate reductoisomerase: C694_01090.
(3) 2-C-Methyl-D-erythritol 4-phosphate <=> 4-(Cytidine 5'-diphospho)-2-C-methyl-D-erythritol. 2-C-Methyl-D-erythritol 4-phosphate + CTP <=> 4-(Cytidine 5'-diphospho)-2-C-methyl-D-erythritol + Diphosphate (R05633, EC 2.7.7.60). Catalysed by 2-C-methyl-D-erythritol 4-phosphate cytidylyltransferase / 2-C-methyl-D-erythritol 2,4-cyclodiphosphate synthase: ispDF (C694_05275).
(4) 4-(Cytidine 5'-diphospho)-2-C-methyl-D-erythritol <=> 2-Phospho-4-(cytidine 5'-diphospho)-2-C-methyl-D-erythritol. 4-(Cytidine 5'-diphospho)-2-C-methyl-D-erythritol + ATP <=> 2-Phospho-4-(cytidine 5'-diphospho)-2-C-methyl-D-erythritol + ADP (R05634, EC 2.7.1.148). Catalysed by 4-diphosphocytidyl-2-C-methyl-D-erythritol kinase: C694_07475.
(5) 2-Phospho-4-(cytidine 5'-diphospho)-2-C-methyl-D-erythritol <=> 2-C-Methyl-D-erythritol 2,4-cyclodiphosphate. 2-Phospho-4-(cytidine 5'-diphospho)-2-C-methyl-D-erythritol <=> 2-C-Methyl-D-erythritol 2,4-cyclodiphosphate + CMP (R05637, EC 4.6.1.12). Catalysed by 2-C-methyl-D-erythritol 4-phosphate cytidylyltransferase / 2-C-methyl-D-erythritol 2,4-cyclodiphosphate synthase: ispDF.
(6) 2-C-Methyl-D-erythritol 2,4-cyclodiphosphate <=> 1-Hydroxy-2-methyl-2-butenyl 4-diphosphate. 2-C-Methyl-D-erythritol 2,4-cyclodiphosphate + 2 Reduced ferredoxin <=> 1-Hydroxy-2-methyl-2-butenyl 4-diphosphate + H2O + 2 Oxidized ferredoxin (R08689, EC 1.17.7.1). Catalysed by (E)-4-hydroxy-3-methylbut-2-enyl-diphosphate synthase: ispG (C694_03235). Alternatively: 1-Hydroxy-2-methyl-2-butenyl 4-diphosphate + H2O + Oxidized flavodoxin <=> 2-C-Methyl-D-erythritol 2,4-cyclodiphosphate + Reduced flavodoxin (R10859, EC 1.17.7.3). Catalysed by (E)-4-hydroxy-3-methylbut-2-enyl-diphosphate synthase: ispG.
(7) 1-Hydroxy-2-methyl-2-butenyl 4-diphosphate <=> Isopentenyl diphosphate. 1-Hydroxy-2-methyl-2-butenyl 4-diphosphate + 2 Reduced ferredoxin + 2 H+ <=> Isopentenyl diphosphate + 2 Oxidized ferredoxin + H2O (R05884, EC 1.17.7.4). Catalysed by 4-hydroxy-3-methylbut-2-en-1-yl diphosphate reductase: ispH (C694_02030).
(8) Isopentenyl diphosphate <=> Dimethylallyl diphosphate. Reaction R01123. No gene is listed for this step.

## Reaction sequence 8 (genes listed for only part of it)
(1) L-Aspartate <=> 4-Phospho-L-aspartate. Reaction R00480 (C694_06345), as in step 1 of reaction sequence 4.
(2) 4-Phospho-L-aspartate <=> L-Aspartate 4-semialdehyde. Reaction R02291 (C694_06155), as in step 2 of reaction sequence 4.
(3) L-Aspartate 4-semialdehyde <=> (2S,4S)-4-Hydroxy-2,3,4,5-tetrahydrodipicolinate. L-Aspartate 4-semialdehyde + Pyruvate <=> (2S,4S)-4-Hydroxy-2,3,4,5-tetrahydrodipicolinate + H2O (R10147, EC 4.3.3.7). Catalysed by 4-hydroxy-tetrahydrodipicolinate synthase: C694_05245.
(4) (2S,4S)-4-Hydroxy-2,3,4,5-tetrahydrodipicolinate <=> 2,3,4,5-Tetrahydrodipicolinate. 2,3,4,5-Tetrahydrodipicolinate + NAD+ + H2O <=> (2S,4S)-4-Hydroxy-2,3,4,5-tetrahydrodipicolinate + NADH + H+ (R04198, EC 1.17.1.8). Catalysed by 4-hydroxy-tetrahydrodipicolinate reductase: C694_02620. Alternatively: 2,3,4,5-Tetrahydrodipicolinate + NADP+ + H2O <=> (2S,4S)-4-Hydroxy-2,3,4,5-tetrahydrodipicolinate + NADPH + H+ (R04199, EC 1.17.1.8). Catalysed by 4-hydroxy-tetrahydrodipicolinate reductase: C694_02620.
(5) 2,3,4,5-Tetrahydrodipicolinate <=> LL-2,6-Diaminoheptanedioate. Reaction R07613. No gene is listed for this step.
(6) LL-2,6-Diaminoheptanedioate <=> meso-2,6-Diaminoheptanedioate (R02735, EC 5.1.1.7). Catalysed by diaminopimelate epimerase: dapF (C694_02920).
(7) meso-2,6-Diaminoheptanedioate <=> L-Lysine. meso-2,6-Diaminoheptanedioate <=> L-Lysine + CO2 (R00451, EC 4.1.1.20). Catalysed by diaminopimelate decarboxylase: C694_01465.

## Reaction sequence 9 (genes listed for only part of it)
(1) Pyruvate <=> (S)-2-Acetolactate. Reaction R00226. No gene is listed for this step.
(2) (S)-2-Acetolactate <=> 3-Hydroxy-3-methyl-2-oxobutanoic acid (R05071, EC 1.1.1.86). Catalysed by ketol-acid reductoisomerase: C694_01670.
(3) 3-Hydroxy-3-methyl-2-oxobutanoic acid <=> (R)-2,3-Dihydroxy-3-methylbutanoate. (R)-2,3-Dihydroxy-3-methylbutanoate + NADP+ <=> 3-Hydroxy-3-methyl-2-oxobutanoic acid + NADPH + H+ (R04440, EC 1.1.1.86). Catalysed by ketol-acid reductoisomerase: C694_01670.
Alternative to steps 2-3: (S)-2-Acetolactate => (R)-2,3-Dihydroxy-3-methylbutanoate. (R)-2,3-Dihydroxy-3-methylbutanoate + NADP+ <=> (S)-2-Acetolactate + NADPH + H+ (R04439, EC 1.1.1.86). Catalysed by ketol-acid reductoisomerase: C694_01670.
(4) (R)-2,3-Dihydroxy-3-methylbutanoate <=> 3-Methyl-2-oxobutanoic acid. Reaction R04441. No gene is listed for this step.
(5) 3-Methyl-2-oxobutanoic acid <=> L-Valine. L-Valine + 2-Oxoglutarate <=> 3-Methyl-2-oxobutanoic acid + L-Glutamate (R01214, EC 2.6.1.42). Catalysed by branched-chain amino acid aminotransferase: C694_07600.
(6) New starting compound: 2-Oxobutanoate <=> (S)-2-Aceto-2-hydroxybutanoate. Reaction R08648. No gene is listed for this step.
(7) (S)-2-Aceto-2-hydroxybutanoate <=> (R)-3-Hydroxy-3-methyl-2-oxopentanoate (R05069, EC 1.1.1.86). Catalysed by ketol-acid reductoisomerase: C694_01670.
(8) (R)-3-Hydroxy-3-methyl-2-oxopentanoate <=> (R)-2,3-Dihydroxy-3-methylpentanoate. (R)-2,3-Dihydroxy-3-methylpentanoate + NADP+ <=> (R)-3-Hydroxy-3-methyl-2-oxopentanoate + NADPH + H+ (R05068, EC 1.1.1.86). Catalysed by ketol-acid reductoisomerase: C694_01670.
(9) (R)-2,3-Dihydroxy-3-methylpentanoate <=> (S)-3-Methyl-2-oxopentanoic acid. Reaction R05070. No gene is listed for this step.
(10) (S)-3-Methyl-2-oxopentanoic acid <=> L-Isoleucine. L-Isoleucine + 2-Oxoglutarate <=> (S)-3-Methyl-2-oxopentanoic acid + L-Glutamate (R02199, EC 2.6.1.42). Catalysed by branched-chain amino acid aminotransferase: C694_07600.

## Reaction sequence 10 (genes listed for only part of it)
(1) L-Valine <=> 3-Methyl-2-oxobutanoic acid. Reaction R01214 (C694_07600), as in step 5 of reaction sequence 9.
(2) 3-Methyl-2-oxobutanoic acid <=> 2-Dehydropantoate. 5,10-Methylenetetrahydrofolate + 3-Methyl-2-oxobutanoic acid + H2O <=> Tetrahydrofolate + 2-Dehydropantoate (R01226, EC 2.1.2.11). Catalysed by 3-methyl-2-oxobutanoate hydroxymethyltransferase: panB (C694_05470).
(3) 2-Dehydropantoate <=> (R)-Pantoate. Reaction R02472. No gene is listed for this step.
(4) New starting compound: L-Aspartate <=> beta-Alanine. L-Aspartate <=> beta-Alanine + CO2 (R00489, EC 4.1.1.11). Catalysed by aspartate 1-decarboxylase: C694_00160.
(5) (R)-Pantoate + beta-Alanine <=> Pantothenate. ATP + (R)-Pantoate + beta-Alanine <=> AMP + Diphosphate + Pantothenate (R02473, EC 6.3.2.1). Catalysed by pantoate--beta-alanine ligase: panC (C694_00030).

## Reaction sequence 11 (genes listed for only part of it)
(1) Dimethylallyl diphosphate + Isopentenyl diphosphate <=> Geranyl diphosphate. Dimethylallyl diphosphate + Isopentenyl diphosphate <=> Diphosphate + Geranyl diphosphate (R01658, EC 2.5.1.1). Catalysed by farnesyl diphosphate synthase: C694_04780.
(2) Geranyl diphosphate + Isopentenyl diphosphate <=> trans,trans-Farnesyl diphosphate. Geranyl diphosphate + Isopentenyl diphosphate <=> Diphosphate + trans,trans-Farnesyl diphosphate (R02003, EC 2.5.1.10). Catalysed by farnesyl diphosphate synthase: C694_04780.
(3) trans,trans-Farnesyl diphosphate + Isopentenyl diphosphate <=> Geranylgeranyl diphosphate. Reaction R02061. No gene is listed for this step.

## Further reactions
Acetyl-CoA <=> Acetoacetyl-CoA. 2 Acetyl-CoA <=> CoA + Acetoacetyl-CoA (R00238, EC 2.3.1.9). Catalysed by acetyl-CoA C-acetyltransferase: C694_03555.
trans-Anhydromevalonate 5-phosphate <=> Isopentenyl phosphate. trans-Anhydromevalonate 5-phosphate <=> Isopentenyl phosphate + CO2 (R12895, EC 4.1.1.126). Catalysed by flavin prenyltransferase: C694_07640.
Glycolate + Oxygen <=> Glyoxylate + Hydrogen peroxide (R00475, EC 1.1.3.15). Catalysed by glycolate dehydrogenase FAD-linked subunit: C694_02615.
Hydrogen peroxide <=> Oxygen. 2 Hydrogen peroxide <=> Oxygen + 2 H2O (R00009, EC 1.11.1.6). Catalysed by catalase: C694_02495, C694_04480.
Glycine <=> L-Serine. 5,10-Methylenetetrahydrofolate + Glycine + H2O <=> Tetrahydrofolate + L-Serine (R00945, EC 2.1.2.1). Catalysed by glycine hydroxymethyltransferase: C694_00910.
Demethylmenaquinol <=> Menaquinol. Demethylmenaquinol + S-Adenosyl-L-methionine <=> Menaquinol + S-Adenosyl-L-homocysteine (R09736, EC 2.1.1.163). Catalysed by demethylmenaquinone methyltransferase / 2-methoxy-6-polyprenyl-1,4-benzoquinol methylase: ubiE (C694_07680).
4-Hydroxybenzoate + all-trans-Polyprenyl diphosphate <=> 4-Hydroxy-3-polyprenylbenzoate. all-trans-Polyprenyl diphosphate + 4-Hydroxybenzoate <=> 4-Hydroxy-3-polyprenylbenzoate + Diphosphate (R05000, EC 2.5.1.39). Catalysed by 4-hydroxybenzoate polyprenyltransferase: ubiA (C694_07020).
4-Hydroxy-3-polyprenylbenzoate <=> 2-Polyprenylphenol. 2-Polyprenylphenol + CO2 <=> 4-Hydroxy-3-polyprenylbenzoate (R04985, EC 4.1.1.98). Catalysed by 4-hydroxy-3-polyprenylbenzoate decarboxylase: C694_02010; flavin prenyltransferase: C694_07640.
2-Methoxy-6-all-trans-polyprenyl-1,4-benzoquinol <=> 5-Methoxy-2-methyl-3-(all-trans-polyprenyl)benzene-1,4-diol. S-Adenosyl-L-methionine + 2-Methoxy-6-all-trans-polyprenyl-1,4-benzoquinol <=> S-Adenosyl-L-homocysteine + 5-Methoxy-2-methyl-3-(all-trans-polyprenyl)benzene-1,4-diol (R09737, EC 2.1.1.201). Catalysed by demethylmenaquinone methyltransferase / 2-methoxy-6-polyprenyl-1,4-benzoquinol methylase: ubiE.
D-Mannose 6-phosphate <=> D-Mannose 1-phosphate (R01818, EC 5.4.2.8). Catalysed by phosphomannomutase / phosphoglucomutase: C694_06590.
D-Mannose 1-phosphate <=> GDP-mannose. GTP + D-Mannose 1-phosphate <=> Diphosphate + GDP-mannose (R00885, EC 2.7.7.13). Catalysed by mannose-1-phosphate guanylyltransferase: C694_00195.
Anthraniloyl-CoA <=> 2-Methylquinolin-4-ol. Anthraniloyl-CoA + 2 Malonyl-CoA <=> 2-Methylquinolin-4-ol + 3 CO2 + 3 CoA (R12049, EC 2.3.1.-). Catalysed by acyl carrier protein: acpP (C694_02890), C694_04955.
Indoleglycerol phosphate <=> Indole. Indoleglycerol phosphate <=> Indole + D-Glyceraldehyde 3-phosphate (R02340, EC 4.2.1.20). Catalysed by tryptophan synthase alpha chain: trpA; tryptophan synthase beta chain: C694_06605.
L-Methionine <=> S-Adenosyl-L-methionine. Orthophosphate + Diphosphate + S-Adenosyl-L-methionine <=> ATP + L-Methionine + H2O (R00177, EC 2.5.1.6). Catalysed by S-adenosylmethionine synthetase: C694_00980.
Acetyl-CoA + Oxaloacetate <=> Citrate. Citrate + CoA <=> Acetyl-CoA + H2O + Oxaloacetate (R00351, EC 2.3.3.1). Catalysed by citrate synthase: gltA (C694_00120).
Citrate <=> cis-Aconitate. Citrate <=> cis-Aconitate + H2O (R01325, EC 4.2.1.3). Catalysed by aconitate hydratase 2 / 2-methylisocitrate dehydratase: C694_04000.
cis-Aconitate <=> Isocitrate. Isocitrate <=> cis-Aconitate + H2O (R01900, EC 4.2.1.3). Catalysed by aconitate hydratase 2 / 2-methylisocitrate dehydratase: C694_04000.
Ammonia <=> L-Glutamine. ATP + L-Glutamate + Ammonia <=> ADP + Orthophosphate + L-Glutamine (R00253, EC 6.3.1.2). Catalysed by glutamine synthetase: C694_02630.
L-Glutamine <=> Carbamoyl phosphate. 2 ATP + L-Glutamine + HCO3- + H2O <=> 2 ADP + Orthophosphate + L-Glutamate + Carbamoyl phosphate (R00575, EC 6.3.5.5). Catalysed by carbamoyl-phosphate synthase large subunit: carB (C694_04730); carbamoyl-phosphate synthase small subunit: C694_06385.
Chorismate <=> Prephenate (R01715, EC 5.4.99.5). Catalysed by chorismate mutase: C694_01470.
Phenylpyruvate <=> L-Phenylalanine. L-Phenylalanine + 2-Oxoglutarate <=> Phenylpyruvate + L-Glutamate (R00694, EC 2.6.1.1). Catalysed by aspartate aminotransferase: C694_03475.

This pathway is Biosynthesis of secondary metabolites - Helicobacter pylori 26695.
KEGG pathway heo01110
Class: Pathway map
